Model Exported from COBRA Toolbox (emilpaulitz/PCM): MetaCyc:vitamin E biosynthesis (tocopherols)
Organism: an organism or community that the file does not name
7 reactions and 9 genes.

1. 4-hydroxyphenylpyruvate:oxygen oxidoreductase (hydroxylating,decarboxylating); 1.13.11.27
   O2, oxygen + 3-(4-Hydroxyphenyl)pyruvate => CO2, carbon dioxide + Homogentisate  (chloroplast)
   Genes: AT1G06570

2. phytyl-diphosphate:homogentisate phytyltransferase (decarboxylating), EC 2.5.1.115
   [PR010401] Phytyl_diphosphate + Homogentisate => CO2, carbon dioxide + Diphosphate, Pyrophosphate + 2-Methyl-6-phytylquinol  (chloroplast)
   Genes: lcl_JACEGQ020000018.1_prot_KAH8482050.1_699 or lcl_JACEGQ020000018.1_prot_KAH8482052.1_700 or lcl_JACEGQ020000018.1_prot_KAH8482053.1_701
   Note: Imported from aragem model, gpr from Uniprot

3. S-adenosyl-L-methionine:2-methyl-6-phytyl-1,4-benzoquinol C3-methyltransferase, EC 2.1.1.295
   S-Adenosylmethionine + 2-Methyl-6-phytylquinol <=> Adenosylhomocysteine + H+, proton + 2,3-Dimethyl-5-phytylquinol  (chloroplast)
   Genes: H0E87_004047 or H0E87_011182 or H0E87_015509

4. gamma-tocopherol lyase (decyclizing), EC 5.5.1.24
   2,3-Dimethyl-5-phytylquinol <=> gamma-Tocopherol  (chloroplast)
   Genes: H0E87_029899

5. S-adenosyl-L-methionine:gamma-tocopherol 5-O-methyltransferase, EC 2.1.1.95
   S-Adenosylmethionine + gamma-Tocopherol => Adenosylhomocysteine + H+, proton + alpha-Tocopherol  (chloroplast)
   Genes: H0E87_023591
   Note: Imported from aragem model, gpr from Uniprot

6. delta-tocopherol lyase (decyclizing), EC 5.5.1.24
   2-Methyl-6-phytylquinol <=> delta-Tocopherol  (chloroplast)
   Genes: H0E87_029899

7. S-adenosyl-L-methionine:delta-tocopherol 5-O-methyltransferase, EC 2.1.1.95
   S-Adenosylmethionine + delta-Tocopherol => Adenosylhomocysteine + H+, proton + beta-Tocopherol  (chloroplast)
   Genes: H0E87_023591
   Note: Imported from aragem model, gpr from Uniprot

Genes: H0E87_023591, lcl_JACEGQ020000018.1_prot_KAH8482050.1_699, lcl_JACEGQ020000018.1_prot_KAH8482052.1_700, lcl_JACEGQ020000018.1_prot_KAH8482053.1_701, H0E87_004047, H0E87_011182, H0E87_015509, H0E87_029899, AT1G06570